Cysteine and methionine metabolism - Helicobacter pylori UM299
KEGG pathway hpym00270
Organism: Helicobacter pylori UM299 (Prokaryotes > Bacteria > Campylobacterota > Helicobacter)
The steps and any description are KEGG's general ones. This genome's genes are matched to them by orthology.
Class: Metabolism > Amino acid metabolism

Cysteine biosynthesis, serine => cysteine (module M00021, complete in this genome):
Step 1: L-Serine <=> O-Acetyl-L-serine. L-Serine + Acetyl-CoA <=> O-Acetyl-L-serine + CoA (R00586, EC 2.3.1.30). Catalysed by serine O-acetyltransferase: K749_07730.
Step 2: O-Acetyl-L-serine + Hydrogen sulfide => L-Cysteine. O-Acetyl-L-serine + Hydrogen sulfide <=> L-Cysteine + Acetate (R00897, EC 2.5.1.47). Catalysed by cysteine synthase: K749_05180.

Methionine biosynthesis, aspartate => homoserine => methionine (module M00017, partly present):
Step 1: L-Aspartate => 4-Phospho-L-aspartate. ATP + L-Aspartate <=> ADP + 4-Phospho-L-aspartate (R00480, EC 2.7.2.4). Catalysed by aspartate kinase: K749_07640.
Step 2: 4-Phospho-L-aspartate => L-Aspartate 4-semialdehyde. L-Aspartate 4-semialdehyde + Orthophosphate + NADP+ <=> 4-Phospho-L-aspartate + NADPH + H+ (R02291, EC 1.2.1.11). Catalysed by aspartate-semialdehyde dehydrogenase: K749_07830.
Step 3: L-Aspartate 4-semialdehyde <=> L-Homoserine. L-Homoserine + NAD+ <=> L-Aspartate 4-semialdehyde + NADH + H+ (R01773, EC 1.1.1.3). Catalysed by homoserine dehydrogenase: K749_02980. Alternatively: L-Homoserine + NADP+ <=> L-Aspartate 4-semialdehyde + NADPH + H+ (R01775, EC 1.1.1.3). Catalysed by homoserine dehydrogenase: K749_02980.
Step 4: L-Homoserine <=> O-Succinyl-L-homoserine. Reaction R01777. No gene is listed for this step.
Step 5: O-Succinyl-L-homoserine => L-Cystathionine. Reaction R03260. No gene is listed for this step.
Step 6: From the product of step 3: L-Homoserine => O-Phospho-L-homoserine. ATP + L-Homoserine <=> ADP + O-Phospho-L-homoserine (R01771, EC 2.7.1.39). Catalysed by homoserine kinase: K749_03645.
Step 7: O-Phospho-L-homoserine => L-Cystathionine. Reaction R13363. No gene is listed for this step.
Step 8: L-Cystathionine => L-Homocysteine. L-Cystathionine + H2O <=> L-Homocysteine + Ammonia + Pyruvate (R01286, EC 4.4.1.13). Catalysed by cysteine-S-conjugate beta-lyase: K749_08860.
Step 9: L-Homocysteine => L-Methionine. Reaction R00946 or R04405. No gene is listed for this step.

Methionine degradation (module M00035, partly present):
Step 1: L-Methionine => S-Adenosyl-L-methionine. Orthophosphate + Diphosphate + S-Adenosyl-L-methionine <=> ATP + L-Methionine + H2O (R00177, EC 2.5.1.6). Catalysed by S-adenosylmethionine synthetase: K749_04700.
Step 2: S-Adenosyl-L-methionine => S-Adenosyl-L-homocysteine. S-Adenosyl-L-methionine + DNA cytosine <=> S-Adenosyl-L-homocysteine + 5-Methylcytosine in DNA (R04858, EC 2.1.1.37). Catalysed by DNA (cytosine-5)-methyltransferase 1: K749_00115, K749_03295, K749_05515.
Step 3: S-Adenosyl-L-homocysteine => L-Homocysteine. Reaction R00192. No gene is listed for this step.
Step 4: L-Serine + L-Homocysteine => L-Cystathionine. Reaction R01290. No gene is listed for this step.

Further reactions:
S-Adenosylmethioninamine => 5'-Methylthioadenosine. S-Adenosylmethioninamine + Putrescine <=> 5'-Methylthioadenosine + Spermidine (R01920, EC 2.5.1.16). Catalysed by spermidine synthase: speE (K749_03035).
5'-Methylthioadenosine => 5-Methylthio-D-ribose. 5'-Methylthioadenosine + H2O <=> Adenine + 5-Methylthio-D-ribose (R01401, EC 3.2.2.9). Catalysed by adenosylhomocysteine/aminodeoxyfutalosine nucleosidase: K749_05085.
S-Adenosyl-L-homocysteine => S-Ribosyl-L-homocysteine. S-Adenosyl-L-homocysteine + H2O <=> S-Ribosyl-L-homocysteine + Adenine (R00194, EC 3.2.2.9). Catalysed by adenosylhomocysteine/aminodeoxyfutalosine nucleosidase: K749_05085.
S-Ribosyl-L-homocysteine => L-Homocysteine. S-Ribosyl-L-homocysteine <=> (S)-4,5-Dihydroxypentane-2,3-dione + L-Homocysteine (R01291, EC 4.4.1.21). Catalysed by S-ribosylhomocysteine lyase: K749_05165.
2-Oxobutanoate <=> (S)-2-Aminobutanoate. (S)-2-Aminobutanoate + 2-Oxoglutarate <=> 2-Oxobutanoate + L-Glutamate (R10991, EC 2.6.1.42). Catalysed by branched-chain amino acid aminotransferase: K749_06610.
L-Cysteine <=> Pyruvate. L-Cysteine + H2O <=> Hydrogen sulfide + Pyruvate + Ammonia (R00782, EC 4.4.1.13). Catalysed by cysteine-S-conjugate beta-lyase: K749_08860.
3-Sulfino-L-alanine => 3-Sulfinylpyruvate. 3-Sulfino-L-alanine + 2-Oxoglutarate <=> 3-Sulfinylpyruvate + L-Glutamate (R02619, EC 2.6.1.1). Catalysed by aspartate aminotransferase: K749_02085.
L-Cysteine <=> Mercaptopyruvate. L-Cysteine + 2-Oxoglutarate <=> Mercaptopyruvate + Glutamate (R00896, EC 2.6.1.1). Catalysed by aspartate aminotransferase: K749_02085.
L-Cysteate <=> 3-Sulfopyruvate. L-Cysteate + 2-Oxoglutarate <=> 3-Sulfopyruvate + L-Glutamate (R02433, EC 2.6.1.1). Catalysed by aspartate aminotransferase: K749_02085.
L-Cystine => Thiocysteine. L-Cystine + H2O <=> Pyruvate + Ammonia + Thiocysteine (R02408, EC 4.4.1.13). Catalysed by cysteine-S-conjugate beta-lyase: K749_08860.
L-Serine => Dehydroalanine. L-Serine <=> Dehydroalanine + H2O (R00590, EC 4.3.1.17). Catalysed by L-serine dehydratase: K749_05045.
3-Phosphonooxypyruvate <=> 3-Phospho-D-glycerate. 3-Phospho-D-glycerate + NAD+ <=> 3-Phosphonooxypyruvate + NADH + H+ (R01513, EC 1.1.1.95). Catalysed by D-3-phosphoglycerate dehydrogenase / 2-oxoglutarate reductase: K749_00460.
O-Phospho-L-serine => L-Cysteine. O-Phospho-L-serine + Hydrogen sulfide <=> L-Cysteine + Orthophosphate (R07274, EC 2.5.1.47). Catalysed by cysteine synthase: K749_05180.

Modules complete in this genome:
Cysteine biosynthesis, serine => cysteine (M00021)
